Linoleic acid metabolism in Stenotrophomonas maltophilia (strain K279a)
Subsystem of Path2Models BMID000000141348, a genome-scale metabolic model of Stenotrophomonas maltophilia (strain K279a). It holds 2 reactions and 4 genes.
The model assigns no subsystems; reactions are grouped by the KEGG pathway of their KEGG reaction, so a group may be only a fragment of its pathway. Arrows are two-way because the pipeline did not curate directions.

reaction | equation | compartment | EC | gene rule | PMID
MNXR60361_i: Linoleoyl-CoA,hydrogen-donor:oxygen oxidoreductase | 2 H2O + gamma-linolenate + an oxidized electron acceptor <-> AH2 + linoleate + dioxygen | intracellular | 1.14.19.-, 1.14.19.3 | Smlt2831 or MetaCyc_GJE8_80_MONOMER or MetaCyc_GJE8_2305_MONOMER | -
MNXR48787_i: Phosphatidylcholine 2-acylhydrolase | linoleate + 1-acylglycerophosphocholine <-> a 1,2-diacyl-sn-glycero-3-phosphocholine + H2O | intracellular | 3.1.1.4 | Smlt3218 | -

Genes: Smlt3218, Smlt2831, MetaCyc_GJE8_80_MONOMER, MetaCyc_GJE8_2305_MONOMER